Lysine biosynthesis in Lentilactobacillus parabuchneri
Subsystem of Lactobacillus parabuchneri strain FAM21838 (Tjmoutinho/Lactobacillus), a genome-scale metabolic model of Lentilactobacillus parabuchneri. It holds 7 reactions and 4 genes.
The model file names no subsystems; reactions are grouped by the subsystem or pathway that their identifiers have in BiGG, VMH, KEGG or MetaCyc, so a group may be only a fragment of its pathway.

1. N6-Acetyl-LL-2,6-diaminoheptanedioate amidohydrolase, EC 3.5.1.47
   H2O + N-acetyl-LL-2,6-diaminopimelate <=> Acetate + LL-2,6-Diaminopimelate  (cytosol)
   Genes: 152331_._18_._peg_._1276

2. LL-2,6-Diaminoheptanedioate 2-epimerase, EC 5.1.1.7
   LL-2,6-Diaminopimelate <=> meso-2,6-Diaminopimelate  (cytosol)
   Genes: 152331_._18_._peg_._1271

3. meso-2,6-diaminoheptanedioate carboxy-lyase (L-lysine-forming), EC 4.1.1.20
   H+ + meso-2,6-Diaminopimelate <=> CO2 + L-Lysine  (cytosol)
   Genes: 152331_._18_._peg_._1274

4. UDP-N-acetylmuramoyl-L-alanyl-D-glutamate:(L)-meso-2,6-diaminoheptanedioate gamma-ligase (ADP-forming), EC 6.3.2.13
   ATP + meso-2,6-Diaminopimelate + UDP-N-acetylmuramoyl-L-alanyl-D-glutamate => ADP + Phosphate + H+ + UDP-N-acetylmuramoyl-L-alanyl-D-gamma-glutamyl-meso-2-6-diaminopimelate  (cytosol)

5. UDP-N-acetylmuramoyl-L-alanyl-D-glutamyl-meso-2,6-diaminoheptanedioate:D-alanyl-D-alanine ligase(ADP-forming), EC 6.3.2.10, 6.3.2.15
   ATP + Ala-Ala + UDP-N-acetylmuramoyl-L-alanyl-D-gamma-glutamyl-meso-2-6-diaminopimelate => ADP + Phosphate + H+ + UDP-N-acetylmuramoyl-L-alanyl-D-glutamyl-6-carboxy-L-lysyl-D-alanyl- D-alanine  (cytosol)

6. rxn03012, EC 3.5.99.-
   L-2-Amino-6-oxopimelate => H2O + H+ + tetrahydrodipicolinate  (cytosol)

7. Acetyl-CoA:L-2,3,4,5-tetrahydrodipicolinate N2-acetyltransferase, EC 2.3.1.89
   H2O + Acetyl-CoA + tetrahydrodipicolinate <=> CoA + L-2-Acetamido-6-oxopimelate  (cytosol)
   Genes: 152331_._18_._peg_._1275